# Cardiolipin Biosynthesis CL(18:4(6Z,9Z,12Z,15Z)/20:5(5Z,8Z,11Z,14Z,17Z)/18:4(6Z,9Z,12Z,15Z)/22:6(4Z,7Z,10Z,13Z,16Z,19Z)) (SMP0660914)

Organism: Rattus norvegicus
Category: Metabolite Pathway / Metabolic

## Summary
Cardiolipin (CL) is an important component of the inner mitochondrial membrane where it constitutes about 20% of the total lipid composition. It is essential for the optimal function of numerous enzymes that are involved in mitochondrial energy metabolism (Wikipedia). Cardiolipin biosynthesis occurs mainly in the mitochondria, but there also exists an alternative synthesis route for CDP-diacylglycerol that takes place in the endoplasmic reticulum. This second route may supplement this pathway. All membrane-localized enzymes are coloured dark green in the image. First, dihydroxyacetone phosphate (or glycerone phosphate) from glycolysis is used by the cytosolic enzyme glycerol-3-phosphate dehydrogenase [NAD(+)] to synthesize sn-glycerol 3-phosphate. Second, the mitochondrial outer membrane enzyme glycerol-3-phosphate acyltransferase esterifies an acyl-group to the sn-1 position of sn-glycerol 3-phosphate to form 1-acyl-sn-glycerol 3-phosphate (lysophosphatidic acid or LPA). Third, the enzyme 1-acyl-sn-glycerol-3-phosphate acyltransferase converts LPA into phosphatidic acid (PA or 1,2-diacyl-sn-glycerol 3-phosphate) by esterifying an acyl-group to the sn-2 position of the glycerol backbone. PA is then transferred to the inner mitochondrial membrane to continue cardiolipin synthesis. Fourth, magnesium-dependent phosphatidate cytidylyltransferase catalyzes the conversion of PA into CDP-diacylglycerol. Fifth, CDP-diacylglycerol--glycerol-3-phosphate 3-phosphatidyltransferase synthesizes phosphatidylglycerophosphate (PGP). Sixth, phosphatidylglycerophosphatase and protein-tyrosine phosphatase dephosphorylates PGP to form phosphatidylglycerol (PG). Last, cardiolipin synthase catalyzes the synthesis of cardiolipin by transferring a phosphatidyl group from a second CDP-diacylglycerol to PG. It requires a divalent metal cation cofactor.

## References
PMID 15057822, PMID 22673903, PMID 15489334, PMID 15632090